Purine metabolism in Segatella maculosa OT 289
Subsystem of 999422.3 (emmamglass/ProbioticsAndWomensHealth), a genome-scale metabolic model of Segatella maculosa OT 289. It holds 72 reactions and 69 genes.
The model file names no subsystems; reactions are grouped by the subsystem or pathway that their identifiers have in BiGG, VMH, KEGG or MetaCyc, so a group may be only a fragment of its pathway.
Gene identifiers with a prefix, such as lfc:LFE_0405, appear to be sequence matches in KEGG and can belong to other species.

1. 3.6.4.9-RXN (rxn38233_c), EC 3.6.1.15, 3.6.1.3, 3.6.1.5
   H2O + ATP -> ADP + Phosphate + H+  (cytosol)
   Genes: lfc:LFE_0405 or poc:NCTC13071_00289 or kbs:EPA93_01885 or pow:IJ21_04640 or msj:MSSAC_3023 or daer:H9K75_13720

2. Bis(5'-Adenosyl)-Triphosphatase (rxn35437_c), EC 3.6.1.29
   ApppA + H2O -> ADP + AMP + H+  (cytosol)
   Genes: kdi:Krodi_0287

3. 2'-Deoxyinosine-5'-triphosphate pyrophosphohydrolase (rxn02518_c), EC 3.6.1.-, 3.6.1.19
   dITP + H2O -> dIMP + PPi + 2 H+  (cytosol)
   Genes: poc:NCTC13071_00775 or bvu:BVU_2575

4. XTP pyrophosphohydrolase (rxn01962_c), EC 3.6.1.-, 3.6.1.19, 3.6.1.66
   XTP + H2O -> XMP + PPi + 2 H+  (cytosol)
   Genes: poc:NCTC13071_00775 or bvu:BVU_2575

5. Gmp Synthetase (rxn27919_c), EC 6.3.4.1, 6.3.5.2
   ATP + NH3 + XMP -> PPi + AMP + 3 H+ + GMP  (cytosol)
   Genes: poc:NCTC13071_01941

6. Guanylate Kinase (rxn32176_c), EC 2.7.4.8
   ATP + H+ + GMP <-> ADP + GDP  (cytosol)
   Genes: poc:NCTC13071_00805 or pje:CRM71_01200

7. 5'-AMP nucleotidase (rxn30908_c), EC 3.1.3.5
   H2O + GMP <-> Phosphate + Guanosine  (cytosol)
   Genes: lan:Lacal_2144 or poc:NCTC13071_00159 or plab:C6361_35820 or dun:FDZ78_08885 or bse:Bsel_0991 or poc:NCTC13071_02344

8. ATP:guanosine 5'-phosphotransferase (rxn19878_c), EC 2.7.1.73
   ATP + Guanosine <-> ADP + H+ + GMP  (cytosol)
   Genes: mfc:BRM9_1693

9. GMP synthase (rxn38134_c), EC 6.3.5.2
   H2O + ATP + L-Glutamine + XMP -> PPi + AMP + L-Glutamate + 3 H+ + GMP  (cytosol)
   Genes: poc:NCTC13071_01941

10. Xanthosine 5'-Phosphate Phosphohydrolase (rxn33762_c), EC 3.1.3.5
   H2O + XMP -> Xanthosine + Phosphate  (cytosol)
   Genes: lan:Lacal_2144 or poc:NCTC13071_00159 or plab:C6361_35820 or dun:FDZ78_08885 or bse:Bsel_0991 or poc:NCTC13071_02344

11. IMP dehydrogenase (rxn27944_c), EC 1.1.1.205
   H2O + NAD + IMP <-> NADH + H+ + XMP  (cytosol)
   Genes: cef:CE0608 or poc:NCTC13071_00691

12. GTP diphosphohydrolase (diphosphate-forming) (rxn33568_c), EC 3.6.1.19, 3.6.1.8
   H2O + GTP -> GMP + PPi + 2 H+  (cytosol)
   Genes: poc:NCTC13071_00775 or bvu:BVU_2575

13. Inosine 5'-triphosphate pyrophosphohydrolase (rxn32148_c), EC 3.6.1.-, 3.6.1.19, 3.6.1.8
   H2O + ITP -> IMP + PPi + 2 H+  (cytosol)
   Genes: poc:NCTC13071_00775 or bvu:BVU_2575

14. 5'-AMP nucleotidase (rxn30907_c), EC 3.1.3.5, 3.1.3.99
   H2O + IMP <-> Inosine + Phosphate  (cytosol)
   Genes: lan:Lacal_2144 or poc:NCTC13071_00159 or plab:C6361_35820 or dun:FDZ78_08885 or bse:Bsel_0991 or poc:NCTC13071_02344

15. Inosine Kinase (rxn32633_c), EC 2.7.1.73
   ATP + Inosine <-> ADP + H+ + IMP  (cytosol)
   Genes: mfc:BRM9_1693

16. ADENYLOSUCCINATE-SYNTHASE-RXN (rxn27686_c), EC 6.3.4.4
   GTP + L-Aspartate + IMP -> Adenylosuccinate + Phosphate + GDP + 2 H+  (cytosol)
   Genes: poc:NCTC13071_01665

17. 6-N-(1,2-dicarboxyethyl)AMP AMP-lyase (rxn27708_c), EC 4.3.2.2
   Adenylosuccinate <-> AMP + Fumarate  (cytosol)
   Genes: poc:NCTC13071_00309

18. 6-N-(1,2-Dicarboxyethyl)Amp Amp-Lyase (rxn35698_c), EC 4.3.2.2
   SAICAR <-> Fumarate + AICAR  (cytosol)
   Genes: poc:NCTC13071_00309

19. 10-Formyltetrahydrofolate:5'-phosphoribosyl-5-amino-4- (rxn27692_c), EC 2.1.2.3
   10-Formyltetrahydrofolate + AICAR <-> FAICAR + Tetrahydrofolate  (cytosol)
   Genes: alq:C7Y71_005445 or poc:NCTC13071_02339

20. Phosphoribosylglycinamide Formyltransferase (rxn32750_c), EC 2.1.2.2
   10-Formyltetrahydrofolate + GAR <-> H+ + Tetrahydrofolate + N-Formyl-GAR  (cytosol)
   Genes: poc:NCTC13071_02193

21. Phosphoribosylformylglycinamidine Synthase (rxn32174_c), EC 6.3.5.3
   N-Formyl-GAR + H2O + ATP + L-Glutamine -> ADP + Phosphate + L-Glutamate + H+ + 5'-Phosphoribosylformylglycinamidine  (cytosol)
   Genes: poc:NCTC13071_02714

22. Phosphoribosylformylglycinamidine Cyclo-Ligase (rxn32851_c), EC 6.3.3.1
   5'-Phosphoribosylformylglycinamidine + ATP <-> AIR + ADP + Phosphate + H+  (cytosol)
   Genes: erm:EYR00_11420 or poc:NCTC13071_01453

23. IMP 1,2-hydrolase (decyclizing) (rxn30710_c), EC 2.1.2.3, 3.5.4.10
   FAICAR -> H2O + IMP  (cytosol)
   Genes: alq:C7Y71_005445 or poc:NCTC13071_02339

24. Sulfate Adenylyltransferase (rxn33490_c), EC 2.7.7.4
   PPi + APS -> Sulfate + ATP  (cytosol)
   Genes: azc:AZC_0928 or mfn:Ga0123462_0407 or nwi:Nwi_2764 or nde:NIDE0411 or rpe:RPE_1761 or aar:Acear_2132 or pin:Ping_0798

25. Adenylylsulfate Kinase (rxn27688_c), EC 2.7.1.25
   ATP + APS <-> ADP + 3-phosphoadenylylsulfate + H+  (cytosol)
   Genes: azc:AZC_0928 or nwi:Nwi_2764 or nde:NIDE0411 or rpe:RPE_1761 or aar:Acear_2132

26. 2',3'-Cyclic GMP 3'-nucleotidohydrolase (rxn19339_c), EC 3.1.4.16
   2',3'-Cyclic GMP + H2O <-> Gp + H+  (cytosol)
   Genes: poc:NCTC13071_01418 or poc:NCTC13071_01716 or bse:Bsel_0991

27. 3'-nucleotidase (GMP) (rxn17765_c), EC 3.1.3.6
   H2O + Gp -> Guanosine + Phosphate  (cytosol)
   Genes: poc:NCTC13071_01418 or poc:NCTC13071_01716 or bse:Bsel_0991

28. 2',3'-Cyclic AMP 3'-nucleotidohydrolase (rxn19338_c), EC 3.1.4.16
   2',3'-Cyclic AMP + H2O <-> 3'-AMP + H+  (cytosol)
   Genes: poc:NCTC13071_01418 or poc:NCTC13071_01716 or bse:Bsel_0991

29. 3'-Adenosine monophosphate phosphohydrolase (rxn17763_c), EC 3.1.3.6
   H2O + 3'-AMP -> Adenosine + Phosphate  (cytosol)
   Genes: poc:NCTC13071_01418 or poc:NCTC13071_01716 or bse:Bsel_0991

30. ADENOSINE-KINASE-RXN (rxn38020_c), EC 2.7.1.20, 2.7.1.74
   ATP + Adenosine -> ADP + AMP + H+  (cytosol)
   Genes: poc:NCTC13071_02384 or poc:NCTC13071_02385

31. Purine Nucleoside Phosphorylase (rxn30188_c), EC 2.4.2.1
   Phosphate + Adenosine <-> Adenine + Ribose 1-phosphate  (cytosol)
   Genes: pdt:Prede_1993

32. Deoxyadenosine:orthophosphate ribosyltransferase (rxn01859_c), EC 2.4.2.1
   Adenine + deoxyribose-1-phosphate -> Phosphate + Deoxyadenosine  (cytosol)
   Genes: pdt:Prede_1993

33. ATP:deoxyadenosine 5'-phosphotransferase (rxn01508_c), EC 2.7.1.76
   ATP + Deoxyadenosine <-> ADP + H+ + dAMP  (cytosol)
   Genes: poc:NCTC13071_02384 or poc:NCTC13071_02385

34. 2'-Deoxyadenosine 5'-monophosphate phosphohydrolase (rxn33474_c), EC 3.1.3.5
   dAMP + H2O -> Deoxyadenosine + Phosphate  (cytosol)
   Genes: lan:Lacal_2144 or poc:NCTC13071_00159 or plab:C6361_35820 or dun:FDZ78_08885 or bse:Bsel_0991 or poc:NCTC13071_02344

35. Atp:Damp Phosphotransferase (rxn32473_c), EC 2.7.4.11, 2.7.4.3
   ATP + H+ + dAMP <-> ADP + dADP  (cytosol)
   Genes: poc:NCTC13071_02334

36. dATP:pyruvate 2-O-phosphotransferase (rxn35439_c), EC 2.7.1.40
   dADP + Phosphoenolpyruvate + H+ <-> dATP + Pyruvate  (cytosol)
   Genes: poc:NCTC13071_01636

37. GTP:pyruvate 2-O-phosphotransferase (rxn35442_c), EC 2.7.1.40
   GDP + Phosphoenolpyruvate + H+ <-> Pyruvate + GTP  (cytosol)
   Genes: poc:NCTC13071_01636

38. dATP:pyruvate O2-phosphotransferase (rxn35430_c), EC 2.7.1.40
   dGDP + Phosphoenolpyruvate + H+ <-> Pyruvate + dGTP  (cytosol)
   Genes: poc:NCTC13071_01636

39. 2'-Deoxyguanosine 5'-triphosphate diphosphohydrolase (rxn32974_c), EC 3.6.1.-, 3.6.1.19
   dGTP + H2O -> dGMP + PPi + 2 H+  (cytosol)
   Genes: poc:NCTC13071_00775 or bvu:BVU_2575

40. Dgmp Phosphotransferase (rxn32939_c), EC 2.7.4.12, 2.7.4.8
   ATP + H+ + dGMP <-> ADP + dGDP  (cytosol)
   Genes: poc:NCTC13071_00805 or pje:CRM71_01200

41. 2'-Deoxyguanosine 5'-diphosphate:oxidized-thioredoxin (rxn30429_c), EC 1.17.4.1
   GDP + trdrd <-> H2O + dGDP + trdox  (cytosol)
   Genes: poc:NCTC13071_02247

42. 2'-Deoxyadenosine 5'-diphosphate:oxidized-thioredoxin (rxn30428_c), EC 1.17.4.1
   ADP + trdrd <-> H2O + dADP + trdox  (cytosol)
   Genes: poc:NCTC13071_02247

43. 2'-Deoxyadenosine 5'-Triphosphate:Oxydized-Thioredoxin 2'-Oxidoreductase (rxn05232_c), EC 1.17.4.2
   ATP + trdrd <-> H2O + dATP + trdox  (cytosol)
   Genes: cace:CACET_c36640

44. 2'-Deoxyguanosine 5'-Triphosphate:Oxydized-Thioredoxin 2'-Oxidoreductase (rxn05234_c), EC 1.17.4.2
   GTP + trdrd <-> H2O + dGTP + trdox  (cytosol)
   Genes: cace:CACET_c36640

45. dGTP triphosphohydrolase (rxn01352_c), EC 3.1.5.1
   H2O + dGTP <-> Triphosphate + Deoxyguanosine + H+  (cytosol)
   Genes: poc:NCTC13071_02577

46. 2'-Deoxyguanosine 5'-monophosphate phosphohydrolase (rxn32378_c), EC 3.1.3.5
   H2O + dGMP -> Deoxyguanosine + Phosphate  (cytosol)
   Genes: lan:Lacal_2144 or poc:NCTC13071_00159 or plab:C6361_35820 or dun:FDZ78_08885 or bse:Bsel_0991 or poc:NCTC13071_02344

47. ADENPRIBOSYLTRAN-RXN (rxn38024_c), EC 2.4.2.7, 2.4.2.8
   PRPP + Adenine -> PPi + AMP + H+  (cytosol)
   Genes: poc:NCTC13071_00509 or poc:NCTC13071_02333

48. Inosine:Phosphate Alpha-D-Ribosyltransferase (rxn01358_c), EC 2.4.2.1, 2.4.2.15
   HYXN + Ribose 1-phosphate -> Phosphate + Inosine  (cytosol)
   Genes: pdt:Prede_1993

49. Xanthosine:Orthophosphate Ribosyltransferase (rxn33382_c), EC 2.4.2.-, 2.4.2.1
   XAN + Ribose 1-phosphate -> Phosphate + Xanthosine  (cytosol)
   Genes: pdt:Prede_1993

50. Purine Nucleoside Phosphorylase (rxn30189_c), EC 2.4.2.1, 2.4.2.15
   Guanine + Ribose 1-phosphate -> Phosphate + Guanosine  (cytosol)
   Genes: pdt:Prede_1993

51. Adenylate Cyclase, Nucleus (rxn35429_c), EC 4.6.1.1
   ATP -> cAMP + PPi + H+  (cytosol)
   Genes: cyc:PCC7424_5004 or marb:CJ263_19585 or ter:Tery_3412 or ruj:E5Z56_03970 or arp:NIES39_E02730 or aalg:AREALGSMS7_02191 or poc:NCTC13071_02569

52. Adenosine 3',5'-Phosphate 5'-Nucleotidohydrolase, Nucleus (rxn35432_c), EC 3.1.4.17, 3.1.4.53
   H2O + cAMP -> AMP + H+  (cytosol)
   Genes: mct:MCR_0369 or nev:NTE_01099 or lcp:LC55x_3264 or lgu:LG3211_1955

53. Guanylate Cyclase, Nucleus (rxn35443_c), EC 4.6.1.1, 4.6.1.2
   GTP -> cGMP + PPi + H+  (cytosol)
   Genes: cyc:PCC7424_5004 or marb:CJ263_19585 or ter:Tery_3412 or ruj:E5Z56_03970 or arp:NIES39_E02730 or aalg:AREALGSMS7_02191 or poc:NCTC13071_02569

54. Glutamine Ribosylpyrophosphate 5-Phosphate Amidotransferase (rxn28100_c), EC 2.4.2.14
   H2O + L-Glutamine + PRPP -> 5-Phosphoribosylamine + PPi + L-Glutamate + H+  (cytosol)
   Genes: poc:NCTC13071_01780

55. Phosphoribosylglycinamide Synthetase (rxn27916_c), EC 6.3.4.13
   ATP + Glycine + 5-Phosphoribosylamine -> GAR + ADP + Phosphate + H+  (cytosol)
   Genes: poc:NCTC13071_02065

56. 5'-Nucleotidase (rxn31973_c), EC 3.1.3.5
   H2O + AMP -> Phosphate + Adenosine  (cytosol)
   Genes: lan:Lacal_2144 or poc:NCTC13071_00159 or plab:C6361_35820 or dun:FDZ78_08885 or bse:Bsel_0991 or poc:NCTC13071_02344

57. Gtp Diphosphokinase (rxn33193_c), EC 2.7.6.5
   ATP + GTP <-> AMP + 2 H+ + Guanosine 5'-triphosphate,3'-diphosphate  (cytosol)
   Genes: poc:NCTC13071_00164 or poc:NCTC13071_01126

58. Guanosine-5'-Triphosphate,3'-Diphosphate Pyrophosphatase (rxn33412_c), EC 3.6.1.11, 3.6.1.40
   Guanosine 5'-triphosphate,3'-diphosphate + H2O -> Guanosine 3',5'-bis(diphosphate) + Phosphate + H+  (cytosol)
   Genes: tav:G4V39_10830

59. Guanosine-3',5'-bis(diphosphate) 3'-pyrophosphohydrolase (rxn33062_c), EC 3.1.7.2
   H2O + Guanosine 3',5'-bis(diphosphate) -> PPi + GDP  (cytosol)
   Genes: poc:NCTC13071_00164 or poc:NCTC13071_01126

60. 5-carboxyamino-1-(5-phospho-D-ribosyl)imidazole carboxymutase (rxn05115_c), EC 5.4.99.18
   5'-Phosphoribosyl-4-carboxy-5-aminoimidazole -> 5-phosphoribosyl-5-carboxyaminoimidazole + H+  (cytosol)
   Genes: poc:NCTC13071_00572

61. Allantoinase (rxn19141_c), EC 3.5.2.5
   (S)-(+)-allantoin + H2O -> Allantoate + H+  (cytosol)
   Genes: pcr:Pcryo_1919

62. Deoxyguanosine:orthophosphate ribosyltransferase (rxn01446_c), EC 2.4.2.1, 2.4.2.4
   Guanine + deoxyribose-1-phosphate -> Phosphate + Deoxyguanosine  (cytosol)
   Genes: pdt:Prede_1993

63. Deoxyinosine:orthophosphate ribosyltransferase (rxn01985_c), EC 2.4.2.1, 2.4.2.4
   HYXN + deoxyribose-1-phosphate -> Deoxyinosine + Phosphate  (cytosol)
   Genes: pdt:Prede_1993

64. Diphosphate 5-Phospho-Alpha-D-Ribosyltransferase (rxn32386_c), EC 2.4.2.22, 2.4.2.7, 2.4.2.8
   PRPP + Guanine -> PPi + H+ + GMP  (cytosol)
   Genes: poc:NCTC13071_00509 or poc:NCTC13071_02333

65. 1-(5'-Phosphoribosyl)-5-Amino-4-Imidazolecarboxamide:Pyrophosphate Phosphoribosyltransferase (rxn03039_c), EC 2.4.2.7
   5-Amino-4-imidazolecarboxyamide + PRPP -> AICAR + PPi + H+  (cytosol)
   Genes: poc:NCTC13071_00509

66. Adp-Ribose Pyrophosphatase (rxn28560_c), EC 3.6.1.-, 3.6.1.13, 3.6.1.21
   ADPribose + H2O -> AMP + 2 H+ + ribose-5-phosphate  (cytosol)
   Genes: pje:CRM71_03945

67. Phosphoribosylaminoimidazole-Succinocarboxamide Synthetase (rxn37546_c), EC 6.3.2.6
   ATP + L-Aspartate + 5'-Phosphoribosyl-4-carboxy-5-aminoimidazole -> SAICAR + ADP + Phosphate + 2 H+  (cytosol)
   Genes: poc:NCTC13071_01450

68. APS:ATP adenylyltransferase (rxn35431_c), EC 2.7.7.53
   ATP + APS -> AppppA + Sulfate + H+  (cytosol)
   Genes: phh:AFB00_01140

69. ADP:ATP adenylyltransferase (rxn35428_c), EC 2.7.7.53
   ATP + ADP -> Phosphate + H+ + AppppA  (cytosol)
   Genes: phh:AFB00_01140

70. Hypoxanthine Phosphoribosyltransferase (rxn32969_c), EC 2.4.2.8
   PRPP + HYXN -> PPi + H+ + IMP  (cytosol)
   Genes: poc:NCTC13071_02333

71. Xmp:Pyrophosphate Phosphoribosyltransferase (rxn33365_c), EC 2.4.2.22, 2.4.2.8
   PRPP + XAN -> PPi + H+ + XMP  (cytosol)
   Genes: poc:NCTC13071_02333

72. Adenylokinase (rxn27685_c), EC 2.7.4.3
   ATP + AMP + H+ <-> 2 ADP  (cytosol)
   Genes: poc:NCTC13071_02334

Genes: lfc:LFE_0405, poc:NCTC13071_00289, kbs:EPA93_01885, pow:IJ21_04640, msj:MSSAC_3023, daer:H9K75_13720, kdi:Krodi_0287, poc:NCTC13071_00775, bvu:BVU_2575, poc:NCTC13071_01941, erm:EYR00_11420, poc:NCTC13071_01453, azc:AZC_0928, mfn:Ga0123462_0407, nwi:Nwi_2764, nde:NIDE0411, rpe:RPE_1761, aar:Acear_2132, pin:Ping_0798, poc:NCTC13071_01418, poc:NCTC13071_01716, bse:Bsel_0991, tav:G4V39_10830, cyc:PCC7424_5004, marb:CJ263_19585, ter:Tery_3412, ruj:E5Z56_03970, arp:NIES39_E02730, aalg:AREALGSMS7_02191, poc:NCTC13071_02569, poc:NCTC13071_01636, poc:NCTC13071_00805, pje:CRM71_01200, poc:NCTC13071_02247, poc:NCTC13071_01780, lan:Lacal_2144, poc:NCTC13071_00159, plab:C6361_35820, dun:FDZ78_08885, poc:NCTC13071_02344, poc:NCTC13071_00164, poc:NCTC13071_01126, mct:MCR_0369, nev:NTE_01099, lcp:LC55x_3264, lgu:LG3211_1955, poc:NCTC13071_00572, poc:NCTC13071_02577, poc:NCTC13071_02384, poc:NCTC13071_02385, poc:NCTC13071_02714, pcr:Pcryo_1919, poc:NCTC13071_02065, pdt:Prede_1993, alq:C7Y71_005445, poc:NCTC13071_02339, poc:NCTC13071_02193, poc:NCTC13071_00509, poc:NCTC13071_02333, pje:CRM71_03945, cace:CACET_c36640, cef:CE0608, poc:NCTC13071_00691, poc:NCTC13071_01665, mfc:BRM9_1693, poc:NCTC13071_01450, poc:NCTC13071_00309, phh:AFB00_01140, poc:NCTC13071_02334